One subsystem of Path2Models BMID000000142410, a genome-scale metabolic model of Corynebacterium glutamicum (strain ATCC 13032 / K051): 3 reactions and 3 genes.
The model assigns no subsystems; reactions are grouped by the KEGG pathway of their KEGG reaction, so a group may be only a fragment of its pathway. Arrows are two-way because the pipeline did not curate directions.

1. Acetyl-CoA:acetyl-CoA C-acetyltransferase, EC 2.3.1.16, 2.3.1.9
   CoA + acetoacetyl-CoA(4-) <=> 2 acetyl-CoA(4-)  (intracellular)
   Genes: WA5_2309

2. Glutaryl-CoA:(acceptor) 2,3-oxidoreductase (decarboxylating), EC 1.3.8.6, 1.3.99.7
   CO(2) + crotonoyl-CoA(4-) + a reduced electron-transfer flavoprotein <=> Electron-transferring flavoprotein + glutaryl-CoA(5-)  (intracellular)
   Genes: WA5_0283

3. Glutaryl-CoA:dihydrolipoamide S-succinyltransferase, EC 2.3.1.61
   dihydrolipoylprotein + glutaryl-CoA(5-) <=> CoA + [Dihydrolipoyllysine-residue succinyltransferase] S-glutaryldihydrolipoyllysine  (intracellular)
   Genes: WA5_2126

Genes: WA5_2309, WA5_0283, WA5_2126

Subsystem: Lysine degradation